# Cardiolipin Biosynthesis CL(22:5(4Z,7Z,10Z,13Z,16Z)/16:0/18:0/20:2(11Z,14Z)) (PW235620)

Organism: Homo sapiens
Category: Metabolic

## Reactions among these elements
1. Cytidine triphosphate + PA(22:5(4Z,7Z,10Z,13Z,16Z)/16:0) => Pyrophosphate + CDP-DG(22:5(4Z,7Z,10Z,13Z,16Z)/16:0); catalyst: Phosphatidate cytidylyltransferase 2 (CDS2)
2. Dihydroxyacetone phosphate + NADH => Glycerol 3-phosphate + NAD; catalyst: Glycerol-3-phosphate dehydrogenase [NAD(+)], cytoplasmic (GPD1)
3. CDP-DG(22:5(4Z,7Z,10Z,13Z,16Z)/16:0) + Glycerol 3-phosphate => PGP(22:5(4Z,7Z,10Z,13Z,16Z)/16:0) + Cytidine monophosphate; catalyst: CDP-diacylglycerol--glycerol-3-phosphate 3-phosphatidyltransferase, mitochondrial (PGS1)
4. Osbondoyl-CoA + Glycerol 3-phosphate => Coenzyme A + LysoPA(22:5(4Z,7Z,10Z,13Z,16Z)/0:0); catalyst: Glycerol-3-phosphate acyltransferase (GPAM)

## Proteins
Glycerol-3-phosphate dehydrogenase [NAD(+)], cytoplasmic (GPD1, P21695); 1-Acyl-sn-glycerol-3-phosphate acyltransferase epsilon (AGPAT5, Q9NUQ2); Phosphatidate cytidylyltransferase 2 (CDS2, O95674); CDP-diacylglycerol--glycerol-3-phosphate 3-phosphatidyltransferase, mitochondrial (PGS1, Q32NB8); Phosphatidylglycerophosphatase and protein-tyrosine phosphatase 1 (PTPMT1, Q8WUK0); Cardiolipin synthase (CRLS1, Q9UJA2); Glycerol-3-phosphate acyltransferase

## Genes in the diagram
GPAM

## Metabolites
CDP-DG(22:5(4Z,7Z,10Z,13Z,16Z)/16:0); Coenzyme A; Cytidine monophosphate; Cytidine triphosphate; Dihydroxyacetone phosphate; Glycerol 3-phosphate; Hydrogen Ion; LysoPA(22:5(4Z,7Z,10Z,13Z,16Z)/0:0); NAD; NADH; Osbondoyl-CoA; PA(22:5(4Z,7Z,10Z,13Z,16Z)/16:0); PG(16:0/16:0); PGP(22:5(4Z,7Z,10Z,13Z,16Z)/16:0); Phosphate; Pyrophosphate; Water

## Description
Cardiolipin (CL) is an important component of the inner mitochondrial membrane where it constitutes about 20% of the total lipid composition. It is essential for the optimal function of numerous enzymes that are involved in mitochondrial energy metabolism (Wikipedia). Cardiolipin biosynthesis occurs mainly in the mitochondria, but there also exists an alternative synthesis route for CDP-diacylglycerol that takes place in the endoplasmic reticulum. This second route may supplement this pathway. All membrane-localized enzymes are coloured dark green in the image. First, dihydroxyacetone phosphate (or glycerone phosphate) from glycolysis is used by the cytosolic enzyme glycerol-3-phosphate dehydrogenase [NAD(+)] to synthesize sn-glycerol 3-phosphate. Second, the mitochondrial outer membrane enzyme glycerol-3-phosphate acyltransferase esterifies an acyl-group to the sn-1 position of sn-glycerol 3-phosphate to form 1-acyl-sn-glycerol 3-phosphate (lysophosphatidic acid or LPA). Third, the enzyme 1-acyl-sn-glycerol-3-phosphate acyltransferase converts LPA into phosphatidic acid (PA or 1,2-diacyl-sn-glycerol 3-phosphate) by esterifying an acyl-group to the sn-2 position of the glycerol backbone. PA is then transferred to the inner mitochondrial membrane to continue cardiolipin synthesis. Fourth, magnesium-dependent phosphatidate cytidylyltransferase catalyzes the conversion of PA into CDP-diacylglycerol. Fifth, CDP-diacylglycerol--glycerol-3-phosphate 3-phosphatidyltransferase synthesizes phosphatidylglycerophosphate (PGP). Sixth, phosphatidylglycerophosphatase and protein-tyrosine phosphatase dephosphorylates PGP to form phosphatidylglycerol (PG). Last, cardiolipin synthase catalyzes the synthesis of cardiolipin by transferring a phosphatidyl group from a second CDP-diacylglycerol to PG. It requires a divalent metal cation cofactor.

## References
PMID 16678169, PMID 21173190, PMID 22409430, PMID 16460752